A KEGG organism pathway
Organism: Burkholderia lata (Prokaryotes > Bacteria > Betaproteobacteria > Burkholderia) (part 7 of 12)
Genes are placed on KEGG's reference pathway by orthology. The organism may not use every step.

Reaction sequence 98
3) Succinate semialdehyde <=> Succinate. Succinate semialdehyde + NAD+ + H2O <=> Succinate + NADH + H+ (R00713, EC 1.2.1.16). Catalysed by succinate-semialdehyde dehydrogenase / glutarate-semialdehyde dehydrogenase: Bcep18194_B0279, Bcep18194_B1600, Bcep18194_B2827, Bcep18194_C6772. Alternatively: Succinate semialdehyde + NADP+ + H2O <=> Succinate + NADPH + H+ (R00714, EC 1.2.1.16, 1.2.1.79). Catalysed by succinate-semialdehyde dehydrogenase / glutarate-semialdehyde dehydrogenase: Bcep18194_B0279, Bcep18194_B1600, Bcep18194_B2827, Bcep18194_C6772.

Reaction sequence 99 (genes listed for only part of it)
1) Putrescine <=> gamma-L-Glutamylputrescine. Reaction R07414. No gene is listed for this step.
2) gamma-L-Glutamylputrescine <=> gamma-Glutamyl-gamma-aminobutyraldehyde. gamma-L-Glutamylputrescine + H2O + Oxygen <=> gamma-Glutamyl-gamma-aminobutyraldehyde + Ammonia + Hydrogen peroxide (R07415, EC 1.4.3.-). Catalysed by gamma-glutamylputrescine oxidase: Bcep18194_A3751, Bcep18194_A6351, Bcep18194_B0378, Bcep18194_B0802, Bcep18194_C6842, Bcep18194_C7678.
3) gamma-Glutamyl-gamma-aminobutyraldehyde <=> 4-(L-gamma-Glutamylamino)butanoate. gamma-Glutamyl-gamma-aminobutyraldehyde + NAD+ + H2O <=> 4-(L-gamma-Glutamylamino)butanoate + NADH + H+ (R07417, EC 1.2.1.99). Catalysed by 4-(gamma-glutamylamino)butanal dehydrogenase: Bcep18194_A6339, Bcep18194_B1371, Bcep18194_C6645, Bcep18194_C7675. Alternatively: gamma-Glutamyl-gamma-aminobutyraldehyde + NADP+ + H2O <=> 4-(L-gamma-Glutamylamino)butanoate + NADPH + H+ (R07418, EC 1.2.1.99). Catalysed by 4-(gamma-glutamylamino)butanal dehydrogenase: Bcep18194_A6339, Bcep18194_B1371, Bcep18194_C6645, Bcep18194_C7675.
4) 4-(L-gamma-Glutamylamino)butanoate <=> 4-Aminobutanoate. Reaction R07419. No gene is listed for this step.

Reaction sequence 100 (genes listed for only part of it)
1) D-Glucuronate <=> D-Fructuronate. Reaction R01482. No gene is listed for this step.
2) D-Fructuronate <=> D-Mannonate. Reaction R02454. No gene is listed for this step.
3) D-Mannonate <=> 2-Dehydro-3-deoxy-D-gluconate. D-Mannonate <=> 2-Dehydro-3-deoxy-D-gluconate + H2O (R05606, EC 4.2.1.8). Catalysed by mannonate dehydratase: Bcep18194_B1358.
4) 2-Dehydro-3-deoxy-D-gluconate <=> 2-Dehydro-3-deoxy-6-phospho-D-gluconate. ATP + 2-Dehydro-3-deoxy-D-gluconate <=> ADP + 2-Dehydro-3-deoxy-6-phospho-D-gluconate (R01541, EC 2.7.1.45). Catalysed by 2-dehydro-3-deoxygluconokinase: Bcep18194_A5029, Bcep18194_A5081.
5) 2-Dehydro-3-deoxy-6-phospho-D-gluconate <=> Pyruvate + D-Glyceraldehyde 3-phosphate. Reaction R05605 (Bcep18194_A3747), as in step 4 of reaction sequence 48.

Reaction sequence 101 (genes listed for only part of it)
1) Tetrahydrofolate <=> 5,10-Methylenetetrahydrofolate. Reaction R00945 (Bcep18194_A3895, Bcep18194_B0571, Bcep18194_B2754), as in step 4 of reaction sequence 23.
2) 5,10-Methylenetetrahydrofolate <=> 5,10-Methenyltetrahydrofolate. 5,10-Methylenetetrahydrofolate + NADP+ <=> 5,10-Methenyltetrahydrofolate + NADPH (R01220, EC 1.5.1.5). Catalysed by methylenetetrahydrofolate dehydrogenase (NADP+) / methenyltetrahydrofolate cyclohydrolase: Bcep18194_A5446.
3) 5,10-Methenyltetrahydrofolate <=> 10-Formyltetrahydrofolate. 5,10-Methenyltetrahydrofolate + H2O <=> 10-Formyltetrahydrofolate + H+ (R01655, EC 3.5.4.9). Catalysed by methylenetetrahydrofolate dehydrogenase (NADP+) / methenyltetrahydrofolate cyclohydrolase: Bcep18194_A5446.
4) 10-Formyltetrahydrofolate <=> Tetrahydrofolate. Reaction R00943. No gene is listed for this step.

Reaction sequence 102 (genes listed for only part of it)
1) Pyruvate <=> (R)-2-Methylmalate. Reaction R07399. No gene is listed for this step.
2) (R)-2-Methylmalate <=> 2-Methylmaleate. (R)-2-Methylmalate <=> 2-Methylmaleate + H2O (R03896, EC 4.2.1.35). Catalysed by 3-isopropylmalate/(R)-2-methylmalate dehydratase large subunit: Bcep18194_B2133, Bcep18194_C6956; 3-isopropylmalate/(R)-2-methylmalate dehydratase small subunit: Bcep18194_B2132, Bcep18194_C6957.
3) 2-Methylmaleate <=> D-erythro-3-Methylmalate. 2-Methylmaleate + H2O <=> D-erythro-3-Methylmalate (R03898, EC 4.2.1.35). Catalysed by 3-isopropylmalate/(R)-2-methylmalate dehydratase large subunit: Bcep18194_B2133, Bcep18194_C6956; 3-isopropylmalate/(R)-2-methylmalate dehydratase small subunit: Bcep18194_B2132, Bcep18194_C6957.
4) D-erythro-3-Methylmalate <=> 2-Oxobutanoate. 2-Oxobutanoate + CO2 + NADH + H+ <=> D-erythro-3-Methylmalate + NAD+ (R00994, EC 1.1.1.85). Catalysed by 3-isopropylmalate dehydrogenase: Bcep18194_B2131.

Reaction sequence 103 (genes listed for only part of it)
1) UDP-glucose <=> UDP-glucuronate. Reaction R00286 (Bcep18194_A4164, Bcep18194_B0866, Bcep18194_B2275), as in step 1 of reaction sequence 69.
2) UDP-glucuronate <=> UDP-L-Ara4O. Reaction R07658. No gene is listed for this step.
3) UDP-L-Ara4O <=> UDP-L-Ara4N. Reaction R07659. No gene is listed for this step.
4) UDP-L-Ara4N <=> UDP-L-Ara4FN. Reaction R07660. No gene is listed for this step.
5) UDP-L-Ara4FN <=> Undecaprenyl phosphate alpha-L-Ara4FN. UDP-L-Ara4FN + di-trans,poly-cis-Undecaprenyl phosphate <=> Undecaprenyl phosphate alpha-L-Ara4FN + UDP (R07661, EC 2.4.2.53). Catalysed by undecaprenyl-phosphate 4-deoxy-4-formamido-L-arabinose transferase: Bcep18194_A5161.
6) Undecaprenyl phosphate alpha-L-Ara4FN <=> Undecaprenyl phosphate alpha-L-Ara4N. Undecaprenyl phosphate alpha-L-Ara4FN + H2O <=> Undecaprenyl phosphate alpha-L-Ara4N + Formate (R07662, EC 3.5.1.-). Catalysed by undecaprenyl phosphate-alpha-L-ara4FN deformylase: Bcep18194_A5164.

Reaction sequence 104 (genes listed for only part of it)
1) 5-(2-Hydroxyethyl)-4-methylthiazole <=> 4-Methyl-5-(2-phosphooxyethyl)thiazole. Reaction R04448. No gene is listed for this step.
2) New starting compound: 4-Amino-5-hydroxymethyl-2-methylpyrimidine <=> 4-Amino-2-methyl-5-(phosphooxymethyl)pyrimidine. ATP + 4-Amino-5-hydroxymethyl-2-methylpyrimidine <=> ADP + 4-Amino-2-methyl-5-(phosphooxymethyl)pyrimidine (R03471, EC 2.7.1.49). Catalysed by hydroxymethylpyrimidine/phosphomethylpyrimidine kinase: Bcep18194_A3959, Bcep18194_A5350.
3) 4-Amino-2-methyl-5-(phosphooxymethyl)pyrimidine <=> 4-Amino-5-hydroxymethyl-2-methylpyrimidine diphosphate. Reaction R04509 (Bcep18194_A3959, Bcep18194_A5350), as in step 7 of reaction sequence 93.
4) 4-Amino-5-hydroxymethyl-2-methylpyrimidine diphosphate + 4-Methyl-5-(2-phosphooxyethyl)thiazole <=> Thiamin monophosphate. 4-Amino-5-hydroxymethyl-2-methylpyrimidine diphosphate + 4-Methyl-5-(2-phosphooxyethyl)thiazole <=> Diphosphate + Thiamin monophosphate (R03223, EC 2.5.1.3). Catalysed by thiamine-phosphate pyrophosphorylase: Bcep18194_A3511, Bcep18194_B2246.

Reaction sequence 105 (genes listed for only part of it)
1) Dimethylallyl diphosphate + Isopentenyl diphosphate <=> Geranyl diphosphate. Dimethylallyl diphosphate + Isopentenyl diphosphate <=> Diphosphate + Geranyl diphosphate (R01658, EC 2.5.1.1). Catalysed by farnesyl diphosphate synthase: Bcep18194_B2212.
2) Geranyl diphosphate + Isopentenyl diphosphate <=> trans,trans-Farnesyl diphosphate. Geranyl diphosphate + Isopentenyl diphosphate <=> Diphosphate + trans,trans-Farnesyl diphosphate (R02003, EC 2.5.1.10). Catalysed by farnesyl diphosphate synthase: Bcep18194_B2212.
3) trans,trans-Farnesyl diphosphate + Isopentenyl diphosphate <=> Geranylgeranyl diphosphate. Reaction R02061. No gene is listed for this step.

Reaction sequence 106 (genes listed for only part of it)
1) L-Methionine <=> S-Adenosyl-L-methionine. Orthophosphate + Diphosphate + S-Adenosyl-L-methionine <=> ATP + L-Methionine + H2O (R00177, EC 2.5.1.6). Catalysed by S-adenosylmethionine synthetase: Bcep18194_A6431.
2) S-Adenosyl-L-methionine <=> S-Adenosyl-L-homocysteine. Reaction R04858. No gene is listed for this step.
3) S-Adenosyl-L-homocysteine <=> L-Homocysteine. S-Adenosyl-L-homocysteine + H2O <=> Adenosine + L-Homocysteine (R00192, EC 3.13.2.1). Catalysed by adenosylhomocysteinase: Bcep18194_A3375.
4) L-Serine + L-Homocysteine <=> L-Cystathionine. Reaction R01290. No gene is listed for this step.

Reaction sequence 107 (genes listed for only part of it)
1) D-Galactose <=> alpha-D-Galactose (R10619, EC 5.1.3.3). Catalysed by aldose 1-epimerase: Bcep18194_A3707, Bcep18194_B2372.
2) alpha-D-Galactose <=> alpha-D-Galactose 1-phosphate. Reaction R01092. No gene is listed for this step.
3) alpha-D-Galactose 1-phosphate + UDP-glucose <=> UDP-alpha-D-galactose + D-Glucose 1-phosphate. Reaction R00955. No gene is listed for this step.
4) UDP-alpha-D-galactose <=> UDP-glucose. UDP-glucose <=> UDP-alpha-D-galactose (R00291, EC 5.1.3.2). Catalysed by UDP-glucose 4-epimerase: Bcep18194_A3986.

Reaction sequence 108 (genes listed for only part of it)
1) D-Arginine <=> 5-Guanidino-2-oxopentanoate. Reaction R11018. No gene is listed for this step.
2) 5-Guanidino-2-oxopentanoate <=> L-Arginine. 5-Guanidino-2-oxopentanoate + NADH + H+ + Ammonia <=> L-Arginine + NAD+ + H2O (R11031, EC 1.4.1.25). Catalysed by L-arginine dehydrogenase: Bcep18194_A3938. Alternatively: 5-Guanidino-2-oxopentanoate + NADPH + H+ + Ammonia <=> L-Arginine + NADP+ + H2O (R11032, EC 1.4.1.25). Catalysed by L-arginine dehydrogenase: Bcep18194_A3938.

Reaction sequence 109 (genes listed for only part of it)
1) L-Aspartate 4-semialdehyde <=> 2-Amino-4,5-dihydroxy-6-oxo-7-(phosphooxy)heptanoate. 2-Amino-4,5-dihydroxy-6-oxo-7-(phosphooxy)heptanoate <=> Glycerone phosphate + L-Aspartate 4-semialdehyde (R10673, EC 4.1.2.56). Catalysed by 2-amino-4,5-dihydroxy-6-oxo-7-(phosphooxy)heptanoate synthase: Bcep18194_C6861.
2) 2-Amino-4,5-dihydroxy-6-oxo-7-(phosphooxy)heptanoate <=> 3-Amino-4-hydroxybenzoate. 2-Amino-4,5-dihydroxy-6-oxo-7-(phosphooxy)heptanoate <=> 3-Amino-4-hydroxybenzoate + Orthophosphate + 2 H2O (R10469, EC 4.1.99.20). Catalysed by 3-amino-4-hydroxybenzoic acid synthase: Bcep18194_C6863.
3) 3-Amino-4-hydroxybenzoate <=> Grixazone B. Reaction R10720. No gene is listed for this step.

Reaction sequence 110 (genes listed for only part of it)
1) Sedoheptulose 7-phosphate <=> D-glycero-alpha-D-manno-Heptose 7-phosphate (R09769, EC 5.3.1.28). Catalysed by D-sedoheptulose 7-phosphate isomerase: Bcep18194_A3392.
2) D-glycero-alpha-D-manno-Heptose 7-phosphate <=> D-glycero-alpha-D-manno-Heptose 1,7-bisphosphate. Reaction R09770. No gene is listed for this step.
3) D-glycero-alpha-D-manno-Heptose 1,7-bisphosphate <=> D-glycero-alpha-D-manno-Heptose 1-phosphate. D-glycero-alpha-D-manno-Heptose 1,7-bisphosphate + H2O <=> D-glycero-alpha-D-manno-Heptose 1-phosphate + Orthophosphate (R09771, EC 3.1.3.83). Catalysed by D-glycero-D-manno-heptose 1,7-bisphosphate phosphatase: Bcep18194_A6030.
4) D-glycero-alpha-D-manno-Heptose 1-phosphate <=> GDP-D-glycero-alpha-D-manno-heptose. Reaction R09772. No gene is listed for this step.

Reaction sequence 111 (genes listed for only part of it)
1) S,S-Dimethyl-beta-propiothetin <=> 3-(Methylthio)propanoate. Reaction R10333. No gene is listed for this step.
2) 3-(Methylthio)propanoate <=> 3-(Methylthio)propanoyl-CoA. ATP + 3-(Methylthio)propanoate + CoA <=> AMP + Diphosphate + 3-(Methylthio)propanoyl-CoA (R10820, EC 6.2.1.44). Catalysed by 3-(methylthio)propionyl---CoA ligase: Bcep18194_A5208, Bcep18194_B1724.
3) 3-(Methylthio)propanoyl-CoA <=> 3-(Methylthio)acryloyl-CoA. 3-(Methylthio)propanoyl-CoA + Acceptor <=> 3-(Methylthio)acryloyl-CoA + Reduced acceptor (R11130, EC 1.3.99.41). Catalysed by 3-(methylsulfanyl)propanoyl-CoA dehydrogenase: Bcep18194_A4177, Bcep18194_A6048, Bcep18194_C6872.
4) 3-(Methylthio)acryloyl-CoA <=> Methanethiol + Acetaldehyde. Reaction R10936. No gene is listed for this step.

Further reactions
* 3-Oxopropanoate <=> 3-Hydroxypropanoate. 3-Hydroxypropanoate + NADP+ <=> 3-Oxopropanoate + NADPH + H+ (R09289, EC 1.1.1.-). Catalysed by 3-hydroxypropanoate dehydrogenase: Bcep18194_B1060; 3-hydroxy acid dehydrogenase / malonic semialdehyde reductase: Bcep18194_A3894.
* 3-Hydroxypropionyl-CoA <=> Propenoyl-CoA. 3-Hydroxypropionyl-CoA <=> Propenoyl-CoA + H2O (R03045, EC 4.2.1.17). Catalysed by enoyl-CoA hydratase: Bcep18194_A3631; 3-hydroxyacyl-CoA dehydrogenase / enoyl-CoA hydratase / 3-hydroxybutyryl-CoA epimerase: Bcep18194_C7186.
* Propenoyl-CoA <=> Propanoyl-CoA. Propanoyl-CoA + NADP+ <=> Propenoyl-CoA + NADPH + H+ (R00919, EC 1.3.1.-). Catalysed by acrylyl-CoA reductase (NADPH): Bcep18194_B0250.
* trans,trans-Farnesyl diphosphate <=> Presqualene diphosphate. 2 trans,trans-Farnesyl diphosphate <=> Diphosphate + Presqualene diphosphate (R00702, EC 2.5.1.21). Catalysed by farnesyl-diphosphate farnesyltransferase: Bcep18194_B1749.
* Presqualene diphosphate <=> Squalene. Presqualene diphosphate + NADPH + H+ <=> Diphosphate + Squalene + NADP+ (R02872, EC 2.5.1.21). Catalysed by farnesyl-diphosphate farnesyltransferase: Bcep18194_B1749.
* 3-Oxo-OPC8-CoA <=> OPC6-CoA. OPC6-CoA + Acetyl-CoA <=> CoA + 3-Oxo-OPC8-CoA (R07891, EC 2.3.1.16). Catalysed by acetyl-CoA acyltransferase: Bcep18194_A6046, Bcep18194_C7118.
* 3-Oxo-OPC6-CoA <=> OPC4-CoA. OPC4-CoA + Acetyl-CoA <=> CoA + 3-Oxo-OPC6-CoA (R07895, EC 2.3.1.16). Catalysed by acetyl-CoA acyltransferase: Bcep18194_A6046, Bcep18194_C7118.
* 3-Oxo-OPC4-CoA <=> (+)-7-Isojasmonic acid CoA. (+)-7-Isojasmonic acid CoA + Acetyl-CoA <=> CoA + 3-Oxo-OPC4-CoA (R07899, EC 2.3.1.16). Catalysed by acetyl-CoA acyltransferase: Bcep18194_A6046, Bcep18194_C7118.
* Acetoacetyl-CoA <=> (R)-3-Hydroxybutanoyl-CoA. (R)-3-Hydroxybutanoyl-CoA + NADP+ <=> Acetoacetyl-CoA + NADPH + H+ (R01977, EC 1.1.1.36). Catalysed by acetoacetyl-CoA reductase: Bcep18194_A5090, Bcep18194_A6101.
* 2-Oxoglutarate <=> L-Glutamate. L-Glutamate + NADP+ + H2O <=> 2-Oxoglutarate + Ammonia + NADPH + H+ (R00248, EC 1.4.1.13, 1.4.1.3). Catalysed by glutamate dehydrogenase (NAD(P)+): Bcep18194_A3754; glutamate synthase (NADPH) large chain: Bcep18194_A3499; glutamate synthase (NADPH) small chain: Bcep18194_A3500.
* D-Erythrose 4-phosphate + Glycerone phosphate <=> Sedoheptulose 1,7-bisphosphate. Sedoheptulose 1,7-bisphosphate <=> Glycerone phosphate + D-Erythrose 4-phosphate (R01829, EC 4.1.2.13). Catalysed by fructose-bisphosphate aldolase, class I: Bcep18194_B0565; fructose-bisphosphate aldolase, class II: Bcep18194_A5957.
* 5'-Methylthioadenosine <=> 5-Methylthio-D-ribose. 5'-Methylthioadenosine + H2O <=> Adenine + 5-Methylthio-D-ribose (R01401, EC 3.2.2.9). Catalysed by adenosylhomocysteine nucleosidase: Bcep18194_A4587.
* 5'-Methylthioadenosine <=> S-Methyl-5-thio-D-ribose 1-phosphate. 5'-Methylthioadenosine + Orthophosphate <=> Adenine + S-Methyl-5-thio-D-ribose 1-phosphate (R01402, EC 2.4.2.28). Catalysed by purine-nucleoside/S-methyl-5'-thioadenosine phosphorylase / adenosine deaminase: Bcep18194_A5093.
* 4-Methylthio-2-oxobutanoic acid <=> L-Methionine. 4-Methylthio-2-oxobutanoic acid + L-Glutamate <=> L-Methionine + 2-Oxoglutarate (R07396, EC 2.6.1.57). Catalysed by aromatic-amino-acid transaminase: Bcep18194_A5539, Bcep18194_B1670.
* Geranylgeranyl diphosphate <=> Prephytoene diphosphate. 2 Geranylgeranyl diphosphate <=> Diphosphate + Prephytoene diphosphate (R02065, EC 2.5.1.32). Catalysed by 15-cis-phytoene synthase: Bcep18194_A5245.
* Prephytoene diphosphate <=> 15-cis-Phytoene. Prephytoene diphosphate <=> Diphosphate + 15-cis-Phytoene (R04218, EC 2.5.1.32). Catalysed by 15-cis-phytoene synthase: Bcep18194_A5245.
* trans-Anhydromevalonate 5-phosphate <=> Isopentenyl phosphate. trans-Anhydromevalonate 5-phosphate <=> Isopentenyl phosphate + CO2 (R12895, EC 4.1.1.126). Catalysed by flavin prenyltransferase: Bcep18194_A3594, Bcep18194_B0635.
* Phosphoenolpyruvate <=> Pyruvate. ATP + Pyruvate <=> ADP + Phosphoenolpyruvate (R00200, EC 2.7.1.40). Catalysed by pyruvate kinase: Bcep18194_A5958.
* 5-Oxopentanoate <=> Glutarate. 5-Oxopentanoate + NAD+ + H2O <=> Glutarate + NADH + H+ (R02401, EC 1.2.1.20). Catalysed by succinate-semialdehyde dehydrogenase / glutarate-semialdehyde dehydrogenase: Bcep18194_B0279, Bcep18194_B1600, Bcep18194_B2827, Bcep18194_C6772.
* Glutarate <=> Glutaryl-CoA. Glutarate + Succinyl-CoA <=> Glutaryl-CoA + Succinate (R13035, EC 2.8.3.-). Catalysed by glutaryl-CoA transferase: Bcep18194_A4552, Bcep18194_C7130.
* Glutaryl-CoA <=> Crotonoyl-CoA. Glutaryl-CoA + Electron-transferring flavoprotein <=> Crotonoyl-CoA + Reduced electron-transferring flavoprotein + CO2 (R02488, EC 1.3.8.6). Catalysed by glutaryl-CoA dehydrogenase: Bcep18194_A3906, Bcep18194_B1396.
* Chorismate <=> Isochorismate (R01717, EC 5.4.4.2). Catalysed by salicylate biosynthesis isochorismate synthase: Bcep18194_B0667.
* D-Glycerate <=> 2-Phospho-D-glycerate. D-Glycerate + ATP <=> 2-Phospho-D-glycerate + ADP (R08572, EC 2.7.1.165). Catalysed by glycerate 2-kinase: Bcep18194_A5226.
* Uridine <=> alpha-D-Ribose 1-phosphate. Uridine + Orthophosphate <=> Uracil + alpha-D-Ribose 1-phosphate (R01876, EC 2.4.2.2). Catalysed by purine/pyrimidine-nucleoside phosphorylase: Bcep18194_B1300.
* D-Ribulose 1-phosphate <=> Glycerone phosphate. D-Ribulose 1-phosphate <=> Glycerone phosphate + Glycolaldehyde (R12696, EC 4.1.2.17). Catalysed by L-fuculose-phosphate aldolase: Bcep18194_B0077.
* Demethylmenaquinol <=> Menaquinol. Demethylmenaquinol + S-Adenosyl-L-methionine <=> Menaquinol + S-Adenosyl-L-homocysteine (R09736, EC 2.1.1.163). Catalysed by demethylmenaquinone methyltransferase / 2-methoxy-6-polyprenyl-1,4-benzoquinol methylase: Bcep18194_A6059.
* Xylitol <=> D-Xylulose. Xylitol + NAD+ <=> D-Xylulose + NADH + H+ (R01896, EC 1.1.1.9). Catalysed by D-xylulose reductase: Bcep18194_B3068.
* D-Xylulose <=> D-Xylulose 5-phosphate. ATP + D-Xylulose <=> ADP + D-Xylulose 5-phosphate (R01639, EC 2.7.1.17). Catalysed by xylulokinase: Bcep18194_A5917, Bcep18194_A5936, Bcep18194_B3071.
* p-Tolualdehyde <=> Toluate. p-Tolualdehyde + NADP+ + H2O <=> Toluate + NADPH + H+ (R05289, EC 1.2.1.28). Catalysed by benzaldehyde dehydrogenase (NAD): Bcep18194_A4913, Bcep18194_A5913.
* 2-Methylbenzaldehyde <=> o-Toluate. 2-Methylbenzaldehyde + NADP+ + H2O <=> o-Toluate + NADPH + H+ (R05663, EC 1.2.1.28). Catalysed by benzaldehyde dehydrogenase (NAD): Bcep18194_A4913, Bcep18194_A5913.
* 3-Methylbenzaldehyde <=> m-Methylbenzoate. 3-Methylbenzaldehyde + NADP+ + H2O <=> m-Methylbenzoate + NADPH + H+ (R05664, EC 1.2.1.28). Catalysed by benzaldehyde dehydrogenase (NAD): Bcep18194_A4913, Bcep18194_A5913.
* Tetracycline <=> Chlortetracycline. Tetracycline + FADH2 + Cl- + Oxygen + H+ <=> Chlortetracycline + FAD + 2 H2O (R11478, EC 1.14.19.49). Catalysed by tetracycline 7-halogenase / FADH2 O2-dependent halogenase: Bcep18194_C6708.
* Coproporphyrin III <=> Fe-coproporphyrin III. Fe-coproporphyrin III + 2 H+ <=> Coproporphyrin III + Fe2+ (R11329, EC 4.99.1.9). Catalysed by protoporphyrin/coproporphyrin ferrochelatase: Bcep18194_A3835.
* L-Galactose <=> L-Galactono-1,4-lactone. L-Galactose + NAD+ <=> L-Galactono-1,4-lactone + NADH + H+ (R07675, EC 1.1.1.122). Catalysed by D-threo-aldose 1-dehydrogenase: Bcep18194_B0238.
* Pyruvate <=> L-Alanine. L-Alanine + 2-Oxoglutarate <=> Pyruvate + L-Glutamate (R00258, EC 2.6.1.2). Catalysed by alanine-synthesizing transaminase: Bcep18194_A5156.
* N-Acetyl-L-citrulline <=> L-Citrulline. N-Acetyl-L-citrulline + H2O <=> Acetate + L-Citrulline (R09107, EC 3.5.1.16). Catalysed by acetylornithine deacetylase: Bcep18194_A5256, Bcep18194_C6994.
* Anthraniloyl-CoA <=> 2-Methylquinolin-4-ol. Anthraniloyl-CoA + 2 Malonyl-CoA <=> 2-Methylquinolin-4-ol + 3 CO2 + 3 CoA (R12049, EC 2.3.1.-). Catalysed by acyl carrier protein: Bcep18194_A4236, Bcep18194_A6089, Bcep18194_C6695.
* Indoleglycerol phosphate <=> Indole. Indoleglycerol phosphate <=> Indole + D-Glyceraldehyde 3-phosphate (R02340, EC 4.2.1.20). Catalysed by tryptophan synthase alpha chain: Bcep18194_B2123; tryptophan synthase beta chain: Bcep18194_B2125.
* Acetate <=> Acetyl-CoA. ATP + Acetate + CoA <=> AMP + Diphosphate + Acetyl-CoA (R00235, EC 6.2.1.1). Catalysed by acetyl-CoA synthetase: Bcep18194_A4459, Bcep18194_A5520, Bcep18194_B0715, Bcep18194_C6650, Bcep18194_C7155, Bcep18194_C7333.
* 5,10-Methylenetetrahydrofolate <=> 5-Methyltetrahydrofolate. 5-Methyltetrahydrofolate + NAD+ <=> 5,10-Methylenetetrahydrofolate + NADH + H+ (R07168, EC 1.5.1.54). Catalysed by methylenetetrahydrofolate reductase (NADH): Bcep18194_A3377.
* L-4-Hydroxyphenylglycine + L-Arginine + L-Serine <=> Nocardicin G. 5 ATP + 3 L-4-Hydroxyphenylglycine + L-Arginine + L-Serine + H2O <=> 5 AMP + 5 Diphosphate + Nocardicin G + L-4-Hydroxyphenylglycyl-L-arginine (R10880). Catalysed by MbtH protein: Bcep18194_A4779.
* D-Glyceraldehyde 3-phosphate <=> 3-Phospho-D-glycerate. D-Glyceraldehyde 3-phosphate + NADP+ + H2O <=> 3-Phospho-D-glycerate + NADPH + H+ (R01058, EC 1.2.1.9). Catalysed by glyceraldehyde-3-phosphate dehydrogenase (NADP+): Bcep18194_B2693.
* 5-Aminopentanal <=> 5-Aminopentanoate. 5-Aminopentanal + NAD+ + H2O <=> 5-Aminopentanoate + NADH + H+ (R12215, EC 1.2.1.19). Catalysed by aminobutyraldehyde dehydrogenase: Bcep18194_C7700.
* Phosphoenolpyruvate <=> 3-Phosphonopyruvate (R00661, EC 5.4.2.9). Catalysed by phosphoenolpyruvate phosphomutase: Bcep18194_B1914.
* 3-Phosphonopyruvate <=> Phosphonoacetaldehyde. 3-Phosphonopyruvate <=> Phosphonoacetaldehyde + CO2 (R04053, EC 4.1.1.82). Catalysed by phosphonopyruvate decarboxylase: Bcep18194_B1915.
* Thiamin monophosphate <=> Thiamine. Thiamin monophosphate + H2O <=> Thiamine + Orthophosphate (R02135, EC 3.1.3.1, 3.1.3.100). Catalysed by alkaline phosphatase: Bcep18194_B2852, Bcep18194_B2853; ribosome biogenesis GTPase / thiamine phosphate phosphatase: Bcep18194_A4190.
* 2-trans,6-trans-Farnesal <=> Farnesoic acid. 2-trans,6-trans-Farnesal + NAD+ + H2O <=> Farnesoic acid + NADH + H+ (R08146, EC 1.2.1.3). Catalysed by aldehyde dehydrogenase (NAD+): Bcep18194_A5054, Bcep18194_A5745, Bcep18194_B1170, Bcep18194_C6785, Bcep18194_C7278, Bcep18194_C7305, Bcep18194_C7342, Bcep18194_C7485, Bcep18194_C7546.
* Nicotinate <=> 6-Hydroxynicotinate. Nicotinate + H2O + 2 Ferricytochrome <=> 6-Hydroxynicotinate + 2 Ferrocytochrome + 2 H+ (R09473, EC 1.17.2.1). Catalysed by nicotinate dehydrogenase subunit A: Bcep18194_A4957; nicotinate dehydrogenase subunit B: Bcep18194_A4956.
* Maleic acid <=> Fumarate (R01087, EC 5.2.1.1). Catalysed by maleate isomerase: Bcep18194_A4901, Bcep18194_B0631, Bcep18194_B3099.
* L-Threonine <=> 2-Oxobutanoate. L-Threonine <=> 2-Oxobutanoate + Ammonia (R00996, EC 4.3.1.19). Catalysed by threonine dehydratase: Bcep18194_A5257, Bcep18194_A6064; L-serine/L-threonine ammonia-lyase: Bcep18194_A4400.
* (Gal)1 (GlcNAc)2 (S)1 <=> (Gal)1 (GlcNAc)1 (S)1. G13074 + H2O <=> G01391 + N-Acetyl-D-glucosamine (R07809, EC 3.2.1.52). Catalysed by hexosaminidase: Bcep18194_A6150.
* (Gal)1 (GlcNAc)2 (S)2 <=> (Gal)1 (GlcNAc)1 (S)1. G13073 + H2O <=> G01391 + N-Acetyl-D-glucosamine 6-sulfate (R07810, EC 3.2.1.52). Catalysed by hexosaminidase: Bcep18194_A6150.
* S-Adenosyl-L-homocysteine <=> S-Ribosyl-L-homocysteine. S-Adenosyl-L-homocysteine + H2O <=> S-Ribosyl-L-homocysteine + Adenine (R00194, EC 3.2.2.9). Catalysed by adenosylhomocysteine nucleosidase: Bcep18194_A4587.
* 7,8-Dihydroneopterin 3'-triphosphate <=> 6-Pyruvoyltetrahydropterin. 7,8-Dihydroneopterin 3'-triphosphate <=> 6-Pyruvoyltetrahydropterin + Triphosphate (R04286, EC 4.2.3.12). Catalysed by 6-pyruvoyltetrahydropterin/6-carboxytetrahydropterin synthase: Bcep18194_A6468, Bcep18194_B0318.
* Ammonia <=> L-Glutamine. ATP + L-Glutamate + Ammonia <=> ADP + Orthophosphate + L-Glutamine (R00253, EC 6.3.1.2). Catalysed by glutamine synthetase: Bcep18194_A5458, Bcep18194_A5473, Bcep18194_A6343, Bcep18194_B0804.
* (2R)-3-Sulfolactate <=> 3-Sulfopyruvate. (2R)-3-Sulfolactate + NAD+ <=> 3-Sulfopyruvate + NADH + H+ (R07136, EC 1.1.1.37). Catalysed by malate dehydrogenase: Bcep18194_B2154.
* 3-Oxopropanoate <=> Acetyl-CoA. 3-Oxopropanoate + CoA + NAD+ <=> Acetyl-CoA + CO2 + NADH + H+ (R00705, EC 1.2.1.18, 1.2.1.27). Catalysed by malonate-semialdehyde dehydrogenase (acetylating) / methylmalonate-semialdehyde dehydrogenase: Bcep18194_A4576, Bcep18194_B0716, Bcep18194_B1697, Bcep18194_B2033.
* 3-Oxopropanoate <=> Acetyl-CoA. 3-Oxopropanoate + CoA + NADP+ <=> Acetyl-CoA + CO2 + NADPH + H+ (R00706, EC 1.2.1.18). Catalysed by malonate-semialdehyde dehydrogenase (acetylating) / methylmalonate-semialdehyde dehydrogenase: Bcep18194_A4576, Bcep18194_B0716, Bcep18194_B1697, Bcep18194_B2033.
* Reduced FMN <=> FMN. Reduced FMN + NAD+ <=> FMN + NADH + H+ (R05705, EC 1.5.1.36). Catalysed by flavin reductase (NADH): Bcep18194_B2506.
* 2-Hydroxycyclohexane-1-carbonyl-CoA <=> 2-Oxocyclohexane-1-carbonyl-CoA. 2-Hydroxycyclohexane-1-carbonyl-CoA + NAD+ <=> 2-Oxocyclohexane-1-carbonyl-CoA + NADH + H+ (R05582, EC 1.1.1.-). Catalysed by 2-hydroxycyclohexanecarboxyl-CoA dehydrogenase: Bcep18194_C7115, Bcep18194_C7276.
* L-Ribulose 5-phosphate <=> D-Xylulose 5-phosphate (R05850, EC 5.1.3.4). Catalysed by L-ribulose-5-phosphate 4-epimerase: Bcep18194_B2613.
* Uracil <=> (Z)-3-Ureidoacrylate peracid. Uracil + Reduced FMN + Oxygen <=> (Z)-3-Ureidoacrylate peracid + FMN (R09936, EC 1.14.99.46). Catalysed by flavin reductase: Bcep18194_B1180.
* 3-Aminopropanal <=> beta-Alanine. 3-Aminopropanal + NAD+ + H2O <=> beta-Alanine + NADH + H+ (R00904, EC 1.2.1.3). Catalysed by aldehyde dehydrogenase (NAD+): Bcep18194_A5054, Bcep18194_A5745, Bcep18194_B1170, Bcep18194_C6785, Bcep18194_C7278, Bcep18194_C7305, Bcep18194_C7342, Bcep18194_C7485, Bcep18194_C7546.
* 8-Amino-7-(carboxyamino)nonanoate <=> Dethiobiotin. 8-Amino-7-(carboxyamino)nonanoate + ATP <=> Dethiobiotin + ADP + Orthophosphate (R12934, EC 6.3.3.3). Catalysed by dethiobiotin synthetase: Bcep18194_A6277.
* CDP-4-dehydro-6-deoxy-D-glucose <=> CDP-4-dehydro-3,6-dideoxy-D-glucose. CDP-4-dehydro-3,6-dideoxy-D-glucose + NAD+ + H2O <=> CDP-4-dehydro-6-deoxy-D-glucose + NADH + H+ (R03391, EC 1.17.1.1). Catalysed by CDP-4-dehydro-6-deoxyglucose reductase, E3: Bcep18194_A5822.
* CDP-4-dehydro-6-deoxy-D-glucose <=> CDP-4-dehydro-3,6-dideoxy-D-glucose. CDP-4-dehydro-3,6-dideoxy-D-glucose + NADP+ + H2O <=> CDP-4-dehydro-6-deoxy-D-glucose + NADPH + H+ (R03392, EC 1.17.1.1). Catalysed by CDP-4-dehydro-6-deoxyglucose reductase, E3: Bcep18194_A5822.
* L-Histidine <=> Hercynine. L-Histidine + 3 S-Adenosyl-L-methionine + H+ <=> Hercynine + 3 S-Adenosyl-L-homocysteine (R01169, EC 2.1.1.44). Catalysed by L-histidine Nalpha-methyltransferase: Bcep18194_A3208.
* 1D-myo-Inositol 3-phosphate <=> myo-Inositol. 1D-myo-Inositol 3-phosphate + H2O <=> myo-Inositol + Orthophosphate (R01187, EC 3.1.3.25). Catalysed by myo-inositol-1(or 4)-monophosphatase: Bcep18194_A5391.
* Glycerone <=> Glycerone phosphate. ATP + Glycerone <=> ADP + Glycerone phosphate (R01011, EC 2.7.1.29). Catalysed by triose/dihydroxyacetone kinase / FAD-AMP lyase (cyclizing): Bcep18194_C7717.
* L-Tyrosine <=> 3,4-Dihydroxy-L-phenylalanine. L-Tyrosine + Oxygen <=> 3,4-Dihydroxy-L-phenylalanine + H2O (R00731, EC 1.14.18.1). Catalysed by tyrosinase: Bcep18194_C6986.
* (S)-Malate <=> Pyruvate + CO2. (S)-Malate + NADP+ <=> Pyruvate + CO2 + NADPH + H+ (R00216, EC 1.1.1.40). Catalysed by malate dehydrogenase (oxaloacetate-decarboxylating)(NADP+): Bcep18194_A3417, Bcep18194_A3713, Bcep18194_B2662.
* 1-Acyl-sn-glycerol 3-phosphate <=> Phosphatidate. Phosphatidate + CoA <=> 1-Acyl-sn-glycerol 3-phosphate + Acyl-CoA (R02241, EC 2.3.1.51). Catalysed by 1-acyl-sn-glycerol-3-phosphate acyltransferase: Bcep18194_A3967, Bcep18194_A6031.
* (S)-1-Pyrroline-5-carboxylate <=> L-Proline. L-Proline + NAD+ <=> (S)-1-Pyrroline-5-carboxylate + NADH + H+ (R01248, EC 1.5.1.2). Catalysed by pyrroline-5-carboxylate reductase: Bcep18194_A3816.
* N6-Hydroxy-L-lysine <=> N6-Acetyl-N6-hydroxy-L-lysine. Acetyl-CoA + N6-Hydroxy-L-lysine <=> CoA + N6-Acetyl-N6-hydroxy-L-lysine (R03168, EC 2.3.1.102). Catalysed by acetyl CoA:N6-hydroxylysine acetyl transferase: Bcep18194_A4788, Bcep18194_A4792.
* dTDP-4-oxo-6-deoxy-D-glucose <=> dTDP-4-amino-4,6-dideoxy-D-galactose. dTDP-4-amino-4,6-dideoxy-D-galactose + 2-Oxoglutarate <=> dTDP-4-oxo-6-deoxy-D-glucose + L-Glutamate (R04438, EC 2.6.1.59). Catalysed by dTDP-4-amino-4,6-dideoxygalactose transaminase: Bcep18194_A3334.
* Prephenate <=> 3-(4-Hydroxyphenyl)pyruvate. Prephenate + NAD+ <=> 3-(4-Hydroxyphenyl)pyruvate + CO2 + NADH + H+ (R01728, EC 1.3.1.12). Catalysed by prephenate dehydrogenase: Bcep18194_A4157.
* Prephenate <=> L-Arogenate. Oxaloacetate + L-Arogenate <=> L-Aspartate + Prephenate (R01731, EC 2.6.1.57). Catalysed by aromatic-amino-acid transaminase: Bcep18194_A5539, Bcep18194_B1670.

Name of this pathway: Metabolic pathways - Burkholderia lata
KEGG pathway bur01100
